A KEGG organism pathway
Organism: Staphylococcus aureus RF122 (Prokaryotes > Bacteria > Bacilli > Staphylococcus)
Projected from a reference pathway through KEGG orthologs, so not all of it need apply to this organism.

Reactions:
- beta-Alanine => Pantothenate. ATP + (R)-Pantoate + beta-Alanine <=> AMP + Diphosphate + Pantothenate (R02473, EC 6.3.2.1). Catalysed by pantoate--beta-alanine ligase: panC (SAB2471c).
- L-Aspartate => beta-Alanine. L-Aspartate <=> beta-Alanine + CO2 (R00489, EC 4.1.1.11). Catalysed by aspartate 1-decarboxylase: panD (SAB2470c).
- 3-Aminopropanal => beta-Alanine. 3-Aminopropanal + NAD+ + H2O <=> beta-Alanine + NADH + H+ (R00904, EC 1.2.1.3). Catalysed by aldehyde dehydrogenase (NAD+): aldA (SAB0108), SAB2006c.
- 4-Aminobutyraldehyde => 4-Aminobutanoate. 4-Aminobutyraldehyde + NAD+ + H2O <=> 4-Aminobutanoate + NADH + H+ (R02549, EC 1.2.1.3). Catalysed by aldehyde dehydrogenase (NAD+): aldA, SAB2006c.

The pathway described above: beta-Alanine metabolism - Staphylococcus aureus RF122
KEGG pathway sab00410
Class: Metabolism > Metabolism of other amino acids
